Lactobacillus plantarum strain PS128 (Tjmoutinho/Lactobacillus): Peptidoglycan biosynthesis
Organism: Lactiplantibacillus plantarum
7 reactions and 5 genes.
The model file names no subsystems; reactions are grouped by the subsystem or pathway that their identifiers have in BiGG, VMH, KEGG or MetaCyc, so a group may be only a fragment of its pathway.

reaction | equation | compartment | EC | gene rule | PMID
rxn02009_c: UDP-N-acetylmuramoyl-L-alanyl-D-glutamate:L-lysine gamma-ligase (ADP-forming) | ATP + L-Lysine + UDP-N-acetylmuramoyl-L-alanyl-D-glutamate ⇌ ADP + Phosphate + H+ + UDP-N-acetylmuramoyl-L-alanyl-D-glutamyl-L-lysine | cytosol | 6.3.2.7 | 1590_._148_._peg_._699 | -
rxn03901_c: Undecaprenyl-diphosphate phosphohydrolase | H2O + Bactoprenyl diphosphate → Phosphate + 2 H+ + Undecaprenylphosphate | cytosol | 3.6.1.27 | 1590_._148_._peg_._2268 | -
rxn03903_c: UDPMurAc(oyl-L-Ala-D-gamma-Glu-L-Lys-D-Ala-D-Ala):undecaprenyl-phosphate phospho-N-acetylmuramoyl-pentapeptide-transferase | Undecaprenylphosphate + UDPMurAc(oyl-L-Ala-D-gamma-Glu-L-Lys-D-Ala-D-Ala) ⇌ UMP + MurAc(oyl-L-Ala-D-gamma-Glu-L-Lys-D-Ala-D-Ala)-diphospho- undecaprenol | cytosol | 2.7.8.13 | 1590_._148_._peg_._172 | -
rxn03904_c: UDP-N-acetylmuramoyl-L-alanyl-gamma-D-glutamyl-meso-2,6-diaminopimeloyl-D-alanyl-D-alanine:undecaprenyl-phosphate phospho-N-acetylmuramoyl-pentapeptide-transferase | Undecaprenylphosphate + UDP-N-acetylmuramoyl-L-alanyl-D-glutamyl-6-carboxy-L-lysyl-D-alanyl- D-alanine ⇌ UMP + Undecaprenyl-diphospho-N-acetylmuramoyl-L-alanyl-D-glutamyl-meso-2-6-diaminopimeloyl-D-alanyl-D-alanine | cytosol | 2.7.8.13 | 1590_._148_._peg_._172 | -
rxn03408_c: UDP-N-acetyl-D-glucosamine:undecaprenyl-diphospho-N-acetylmuramoyl-L-alanyl-gamma-D-glutamyl-meso-2,6-diaminopimeloyl-D-alanyl-D-alanine 4-beta-N-acetylglucosaminlytransferase | UDP-N-acetylglucosamine + Undecaprenyl-diphospho-N-acetylmuramoyl-L-alanyl-D-glutamyl-meso-2-6-diaminopimeloyl-D-alanyl-D-alanine ⇌ UDP + Undecaprenyl-diphospho-N-acetylmuramoyl--N-acetylglucosamine-L-ala-D-glu-meso-2-6-diaminopimeloyl-D-ala-D-ala | cytosol | 2.4.1.227 | 1590_._148_._peg_._174 | -
rxn03933_c: UDP-N-acetyl-D-glucosamine:N-acetyl-alpha-D-muramyl(oyl-L-Ala-gamma-D-Glu-L-Lys-D-Ala-D-Ala)-diphosphoundecaprenol 4-beta-N-acetylglucosaminlytransferase | UDP-N-acetylglucosamine + MurAc(oyl-L-Ala-D-gamma-Glu-L-Lys-D-Ala-D-Ala)-diphospho- undecaprenol ⇌ UDP + Undecaprenyl-diphospho-N-acetylmuramoyl-(N-acetylglucosamine)-L-alanyl-gamma-D-glutamyl-L-lysyl-D-alanyl-D-alanine | cytosol | 2.4.1.227 | 1590_._148_._peg_._174 | -
rxn03407_c: Undecaprenyl-diphospho-N-acetylmuramoyl-(N-acetylglucosamine)-L-alanyl-gamma-D-glutamyl-L-lysyl-D-alanyl-D-alanine:ammonia ligase (ADP-forming) | ATP + NH3 + Undecaprenyl-diphospho-N-acetylmuramoyl-(N-acetylglucosamine)-L-alanyl-gamma-D-glutamyl-L-lysyl-D-alanyl-D-alanine → ADP + Phosphate + H+ + Undecaprenyl-diphospho-N-acetylmuramoyl-(N-acetylglucosamine)-L-alanyl-D-isoglutaminyl-L-lysyl-D-alanyl-D-alanine | cytosol | 6.3.5.- | 1590_._148_._peg_._689 | -

Genes: 1590_._148_._peg_._174, 1590_._148_._peg_._172, 1590_._148_._peg_._699, 1590_._148_._peg_._689, 1590_._148_._peg_._2268